One subsystem of TBepi2057_SEED_model (celawson87/reverseEcology), a genome-scale metabolic model of an organism or community that the file does not name: 9 reactions and 13 genes.
The model file names no subsystems; reactions are grouped by the subsystem or pathway that their identifiers have in BiGG, VMH, KEGG or MetaCyc, so a group may be only a fragment of its pathway.

1. L-Threonine acetaldehyde-lyase, EC 4.1.2.5
   L-Threonine <-> Acetaldehyde + Glycine  (cytosol_0)
   Genes: kb|g.261663.CDS.294

2. glycine:lipoylprotein oxidoreductase (decarboxylating and, EC 1.4.4.2
   H+ + Lipoylprotein + Glycine -> CO2 + S-Aminomethyldihydrolipoylprotein  (cytosol_0)
   Genes: kb|g.261663.CDS.223

3. S-aminomethyldihydrolipoylprotein:(6S)-tetrahydrofolate, EC 2.1.2.10
   Tetrahydrofolate + S-Aminomethyldihydrolipoylprotein -> NH3 + 5-10-Methylenetetrahydrofolate + Dihydrolipolprotein  (cytosol_0)
   Genes: kb|g.261663.CDS.228 and kb|g.261663.CDS.567

4. 5,10-Methylenetetrahydrofolate:glycine hydroxymethyltransferase, EC 2.1.2.1
   H2O + 5-10-Methylenetetrahydrofolate + Glycine <-> Tetrahydrofolate + L-Serine  (cytosol_0)
   Genes: kb|g.261663.CDS.595

5. L-Serine hydro-lyase (adding indoleglycerol-phosphate), EC 4.2.1.20
   Indoleglycerol phosphate + L-Serine -> L-Tryptophan + Glyceraldehyde3-phosphate + H2O  (cytosol_0)
   Genes: kb|g.261663.CDS.258 and kb|g.261663.CDS.257

6. dihydrolipoylprotein:NAD+ oxidoreductase, EC 1.8.1.4
   NAD + Dihydrolipolprotein <-> H+ + NADH + Lipoylprotein  (cytosol_0)
   Genes: (kb|g.261663.CDS.228 and unknown genes or (kb|g.261663.CDS.228 and kb|g.261663.CDS.223)

7. 3-Phospho-D-glycerate:NAD+ 2-oxidoreductase, EC 1.1.1.95
   NAD + 3-Phosphoglycerate <-> H+ + NADH + 3-Phosphonooxypyruvate  (cytosol_0)
   Genes: kb|g.261663.CDS.483 or kb|g.261663.CDS.181 or kb|g.261663.CDS.178

8. 3-Phosphoserine:2-oxoglutarate aminotransferase, EC 2.6.1.52
   phosphoserine + 2-Oxoglutarate <-> 3-Phosphonooxypyruvate + L-Glutamate  (cytosol_0)
   Genes: kb|g.261663.CDS.136

9. L-O-Phosphoserine phosphohydrolase, EC 3.1.3.3
   phosphoserine + H2O -> H+ + Phosphate + L-Serine  (cytosol_0)
   Genes: kb|g.261663.CDS.416 or kb|g.261663.CDS.140

Genes: kb|g.261663.CDS.294, kb|g.261663.CDS.483, kb|g.261663.CDS.181, kb|g.261663.CDS.178, kb|g.261663.CDS.223, kb|g.261663.CDS.258, kb|g.261663.CDS.257, kb|g.261663.CDS.136, kb|g.261663.CDS.595, kb|g.261663.CDS.228, kb|g.261663.CDS.567, kb|g.261663.CDS.416, kb|g.261663.CDS.140

Subsystem: Glycine, serine and threonine metabolism